AGORA 1.03 Paraprevotella xylaniphila YIT 11841: Peptide metabolism
Organism: Paraprevotella xylaniphila YIT 11841
18 reactions and 4 genes.

1. Hydrolysis of L-alanyl-L-aspartate
   L-alanyl-L-aspartate + H2O <=> L-alanine + L-aspartate(1-)  (cytosol)
   Genes: (g.3278.peg.1198 or g.3278.peg.2309) or (g.3278.peg.1141 or g.3278.peg.2163)

2. Hydrolysis of L-alanyl-L-glutamine
   L-alanyl-L-glutamine + H2O <=> L-alanine + L-glutamine  (cytosol)
   Genes: (g.3278.peg.1198 or g.3278.peg.2309) or (g.3278.peg.2163 or g.3278.peg.1141)

3. Hydrolysis of L-alanyl-L-glutamate
   L-alanyl-L-glutamate + H2O <=> L-alanine + L-glutamate(1-)  (cytosol)
   Genes: (g.3278.peg.1198 or g.3278.peg.2309) or (g.3278.peg.1141 or g.3278.peg.2163)

4. Hydrolysis of L-alanylglycine
   L-alanylglycine + H2O <=> L-alanine + Glycine  (cytosol)
   Genes: (g.3278.peg.2309 or g.3278.peg.1198) or (g.3278.peg.2163 or g.3278.peg.1141)

5. Hydrolysis of L-alanyl-L-histidine
   L-alanyl-L-histidine + H2O <=> L-alanine + L-histidine  (cytosol)
   Genes: (g.3278.peg.2309 or g.3278.peg.1198) or (g.3278.peg.1141 or g.3278.peg.2163)

6. Hydrolysis of L-alanyl-L-leucine
   L-alanyl-L-leucine + H2O <=> L-alanine + L-leucine  (cytosol)
   Genes: (g.3278.peg.2309 or g.3278.peg.1198) or (g.3278.peg.1141 or g.3278.peg.2163)

7. Hydrolysis of L-alanyl-L-threonine
   L-alanyl-L-threonine + H2O <=> L-alanine + L-threonine  (cytosol)
   Genes: (g.3278.peg.2309 or g.3278.peg.1198) or (g.3278.peg.1141 or g.3278.peg.2163)

8. Hydrolysis of L-methionyl-L-alanine
   H2O + L-methionyl-L-alanine <=> L-alanine + L-methionine  (cytosol)
   Genes: (g.3278.peg.2309 or g.3278.peg.1198) or (g.3278.peg.2163 or g.3278.peg.1141)

9. Hydrolysis of Glycyl-L-methionine
   Glycyl-L-methionine + H2O <=> Glycine + L-methionine  (cytosol)
   Genes: (g.3278.peg.2309 or g.3278.peg.1198) or (g.3278.peg.2163 or g.3278.peg.1141)

10. Hydrolysis of Glycyl-L-asparagine
   Glycyl-L-asparagine + H2O <=> L-asparagine + Glycine  (cytosol)
   Genes: (g.3278.peg.1198 or g.3278.peg.2309) or (g.3278.peg.2163 or g.3278.peg.1141)

11. Hydrolysis of Glycyl-L-aspartate
   Glycyl-L-aspartate + H2O <=> L-aspartate(1-) + Glycine  (cytosol)
   Genes: (g.3278.peg.2309 or g.3278.peg.1198) or (g.3278.peg.1141 or g.3278.peg.2163)

12. Hydrolysis of Glycyl-L-glutamine
   Glycyl-L-glutamine + H2O <=> L-glutamine + Glycine  (cytosol)
   Genes: (g.3278.peg.2309 or g.3278.peg.1198) or (g.3278.peg.1141 or g.3278.peg.2163)

13. Hydrolysis of Glycyl-L-glutamate
   Glycyl-L-glutamate + H2O <=> L-glutamate(1-) + Glycine  (cytosol)
   Genes: (g.3278.peg.2309 or g.3278.peg.1198) or (g.3278.peg.1141 or g.3278.peg.2163)

14. Hydrolysis of Glycylleucine, EC 3.4.11.2
   Glycylleucine + H2O <=> Glycine + L-leucine  (cytosol)
   Genes: (g.3278.peg.1198 or g.3278.peg.2309) or (g.3278.peg.1141 or g.3278.peg.2163)

15. Hydrolysis of Glycylphenylalanine, EC 3.4.11.2, 3.4.13
   Glycylphenylalanine + H2O <=> Glycine + L-phenylalanine  (cytosol)
   Genes: (g.3278.peg.1198 or g.3278.peg.2309) or (g.3278.peg.1141 or g.3278.peg.2163)

16. Hydrolysis of Prolylglycine, EC 3.4.13.18
   Glycylproline + H2O <=> Glycine + L-proline  (cytosol)
   Genes: (g.3278.peg.1198 or g.3278.peg.2309) or (g.3278.peg.1141 or g.3278.peg.2163)

17. Hydrolysis of Glycyl-L-tyrosine
   Glycyl-L-tyrosine + H2O <=> Glycine + L-tyrosine  (cytosol)
   Genes: (g.3278.peg.2309 or g.3278.peg.1198) or (g.3278.peg.2163 or g.3278.peg.1141)

18. Gly-Cys aminopeptidase
   Gly-Cys + H2O => L-cysteine + Glycine  (cytosol)
   Genes: (g.3278.peg.1198 or g.3278.peg.2309) or (g.3278.peg.1141 or g.3278.peg.2163)